Alcanivorax-pacificus (paromita98/RECONSTRUCTION-OF-GENOME-SCALE-METABOLIC-MODEL): NAD phosphorylation and dephosphorylation
Organism: Isoalcanivorax pacificus
13 reactions and 3 genes.

1. ATP:NAD+ 2'-phosphotransferase, EC 2.7.1.23
   ATP + NAD -> H+ + ADP + NADP  (cytosol)
   Genes: NZ_CP004387_1_2278804_2277947

2. Glycerone phosphate phosphohydrolase (alkaline optimum), EC 3.1.3.1
   H2O + Glycerone-phosphate -> Phosphate + Glycerone  (cytosol)

3. thiamin monophosphate phosphohydrolase, EC 3.1.3.1
   H2O + Thiamine phosphate -> Phosphate + Thiamin  (cytosol)

4. 4-Nitrophenyl phosphate phosphohydrolase, EC 3.1.3.1
   H2O + 4-Nitrophenyl phosphate -> Phosphate + PNP  (cytosol)

5. 2-Amino-4-hydroxy-6-(erythro-1,2,3-trihydroxypropyl) dihydropteridine triphosphate phosphohydrolase (alkaline optimum), EC 3.1.3.1
   3 H2O + 7,8-Dihydroneopterin 3'-triphosphate -> 3 Phosphate + 2 H+ + Dihydroneopterin  (cytosol)

6. NAD(P) transhydrogenase (periplasm), EC 7.1.1.1, 1.6.1.5
   NADH [cytosol] + NADP [cytosol] + 2 H+ [extracellular space] -> 2 H+ [cytosol] + NAD [cytosol] + NADPH [cytosol]
   Genes: NZ_CP004387_1_2042121_2040784 and NZ_CP004387_1_2043608_2042487

7. NAD kinase (GTP), EC 2.7.1.23
   NAD + GTP -> H+ + NADP + GDP  (cytosol)
   Genes: NZ_CP004387_1_2278804_2277947

8. NAD kinase (dATP), EC 2.7.1.23
   NAD + dATP -> H+ + NADP + dADP  (cytosol)
   Genes: NZ_CP004387_1_2278804_2277947

9. NAD kinase (dGTP), EC 2.7.1.23
   NAD + dGTP -> H+ + NADP + dGDP  (cytosol)
   Genes: NZ_CP004387_1_2278804_2277947

10. NAD kinase (dCTP), EC 2.7.1.23
   NAD + dCTP -> H+ + NADP + dCDP  (cytosol)
   Genes: NZ_CP004387_1_2278804_2277947

11. NAD kinase (dTTP), EC 2.7.1.23
   NAD + TTP -> H+ + NADP + dTDP  (cytosol)
   Genes: NZ_CP004387_1_2278804_2277947

12. alkaline phosphatase, EC 3.1.3.1
   H2O + ethylphosphate -> Phosphate + Ethanol  (cytosol)

13. TRANS-RXN0-277.cp, EC 7.1.1.1, 1.6.1.5
   NADH [cytosol] + NADP [cytosol] + H+ [extracellular space] -> H+ [cytosol] + NAD [cytosol] + NADPH [cytosol]
   Genes: NZ_CP004387_1_2042121_2040784 and NZ_CP004387_1_2043608_2042487